GCF_964248735.1 (pascalaldo/bigg_models_data): Cell Envelope Biosynthesis
Organism: an organism or community that the file does not name
18 reactions and 24 genes.
The model file names no subsystems; reactions are grouped by the subsystem or pathway that their identifiers have in BiGG, VMH, KEGG or MetaCyc, so a group may be only a fragment of its pathway.

reaction | equation | compartment | EC | gene rule | PMID
D-alanine-D-alanine ligase (reversible) | 2 D-Alanine + ATP <=> ADP + D-Alanyl-D-alanine + H+ + Phosphate | cytosol | 6.3.2.4 | CLOINNGCF_964248735_13785 or CLOINNGCF_964248735_16475 | -
UDP-N-acetylmuramoyl-L-alanyl-D-glutamyl-meso-2,6-diaminopimeloyl-D-alanyl-D-alanine synthetase | D-Alanyl-D-alanine + ATP + UDP-N-acetylmuramoyl-L-alanyl-D-gamma-glutamyl-meso-2,6-diaminopimelate => ADP + H+ + Phosphate + UDP-N-acetylmuramoyl-L-alanyl-D-glutamyl-meso-2,6-diaminopimeloyl-D-alanyl-D-alanine | cytosol | 6.3.2.10 | CLOINNGCF_964248735_13780 or CLOINNGCF_964248735_14885 | -
Phospho-N-acetylmuramoyl-pentapeptide-transferase (meso-2,6-diaminopimelate) | Undecaprenyl phosphate + UDP-N-acetylmuramoyl-L-alanyl-D-glutamyl-meso-2,6-diaminopimeloyl-D-alanyl-D-alanine => Undecaprenyl-diphospho-N-acetylmuramoyl-L-alanyl-D-glutamyl-meso-2,6-diaminopimeloyl-D-alanyl-D-alanine + UMP | cytosol | 2.7.8.13 | CLOINNGCF_964248735_16935 | -
UDP-N-acetylglucosamine-N-acetylmuramyl-(pentapeptide)pyrophosphoryl-undecaprenol N-acetylglucosamine transferase | UDP-N-acetyl-D-glucosamine + Undecaprenyl-diphospho-N-acetylmuramoyl-L-alanyl-D-glutamyl-meso-2,6-diaminopimeloyl-D-alanyl-D-alanine => H+ + Undecaprenyl-diphospho-N-acetylmuramoyl-(N-acetylglucosamine)-L-ala-D-glu-meso-2,6-diaminopimeloyl-D-ala-D-ala + UDP | cytosol | 2.4.1.227 | CLOINNGCF_964248735_12895 | -
Fatty-acid-CoA thioesterase (tetradecanoate) | H2O + Tetradecanoyl-CoA (n-C14:0CoA) => Coenzyme A + H+ + Tetradecanoate (n-C14:0) | cytosol | 3.1.2.2 | - | -
Glucosamine-1-phosphate N-acetyltransferase | Acetyl-CoA + D-Glucosamine 1-phosphate => N-Acetyl-D-glucosamine 1-phosphate + Coenzyme A + H+ | cytosol | 2.3.1.157, 2.3.1.4 | CLOINNGCF_964248735_03850 or CLOINNGCF_964248735_08285 or CLOINNGCF_964248735_17970 | -
UDP-N-acetylglucosamine diphosphorylase | N-Acetyl-D-glucosamine 1-phosphate + H+ + UTP => Diphosphate + UDP-N-acetyl-D-glucosamine | cytosol | 2.7.7.23 | CLOINNGCF_964248735_03850 or CLOINNGCF_964248735_08285 or CLOINNGCF_964248735_17970 | -
UDP-N-acetylglucosamine 1-carboxyvinyltransferase | Phosphoenolpyruvate + UDP-N-acetyl-D-glucosamine => Phosphate + UDP-N-acetyl-3-O-(1-carboxyvinyl)-D-glucosamine | cytosol | 2.5.1.7 | CLOINNGCF_964248735_18080 | -
UDP-N-acetylenolpyruvoylglucosamine reductase | H+ + Nicotinamide adenine dinucleotide phosphate - reduced + UDP-N-acetyl-3-O-(1-carboxyvinyl)-D-glucosamine => Nicotinamide adenine dinucleotide phosphate + UDP-N-acetylmuramate | cytosol | 1.3.1.98 | CLOINNGCF_964248735_12900 or CLOINNGCF_964248735_13305 | -
UDP-N-acetylmuramoyl-L-alanine synthetase | L-Alanine + ATP + UDP-N-acetylmuramate => ADP + H+ + Phosphate + UDP-N-acetylmuramoyl-L-alanine | cytosol | 6.3.2.8 | CLOINNGCF_964248735_02150 | -
UDP-N-acetylmuramoyl-L-alanyl-D-glutamate synthetase | ATP + D-Glutamate + UDP-N-acetylmuramoyl-L-alanine => ADP + H+ + Phosphate + UDP-N-acetylmuramoyl-L-alanyl-D-glutamate | cytosol | 6.3.2.9 | CLOINNGCF_964248735_16940 | -
UDP-N-acetylmuramoyl-L-alanyl-D-glutamyl-meso-2,6-diaminopimelate synthetase | Meso-2,6-Diaminoheptanedioate + ATP + UDP-N-acetylmuramoyl-L-alanyl-D-glutamate => ADP + H+ + Phosphate + UDP-N-acetylmuramoyl-L-alanyl-D-gamma-glutamyl-meso-2,6-diaminopimelate | cytosol | 6.3.2.13 | CLOINNGCF_964248735_11745 | -
UTP-glucose-1-phosphate uridylyltransferase (irreversible) | D-Glucose 1-phosphate + H+ + UTP => Diphosphate + UDPglucose | cytosol | 2.7.7.64, 2.7.7.9 | CLOINNGCF_964248735_03850 or CLOINNGCF_964248735_08285 | -
Glutamine-fructose-6-phosphate transaminase | D-Fructose 6-phosphate + L-Glutamine => D-Glucosamine 6-phosphate + L-Glutamate | cytosol | 2.6.1.16 | CLOINNGCF_964248735_06525 or CLOINNGCF_964248735_09320 or CLOINNGCF_964248735_09595 or CLOINNGCF_964248735_19940 or CLOINNGCF_964248735_20455 | -
Phosphoglucosamine mutase | D-Glucosamine 1-phosphate <=> D-Glucosamine 6-phosphate | cytosol | 5.4.2.10 | CLOINNGCF_964248735_01060 | -
Glutamate racemase | D-Glutamate <=> L-Glutamate | cytosol | 5.1.1.3 | CLOINNGCF_964248735_01300 | -
Myo-inositol 1-phosphatase | H2O + 1D-myo-Inositol 1-phosphate => Myo-Inositol + Phosphate | cytosol | 3.1.3.25 | CLOINNGCF_964248735_00290 | -
Undecaprenyl-diphosphatase | H2O + Undecaprenyl diphosphate => H+ + Phosphate + Undecaprenyl phosphate | cytosol | - | CLOINNGCF_964248735_16945 | -

Genes: CLOINNGCF_964248735_13785, CLOINNGCF_964248735_16475, CLOINNGCF_964248735_03850, CLOINNGCF_964248735_08285, CLOINNGCF_964248735_17970, CLOINNGCF_964248735_06525, CLOINNGCF_964248735_09320, CLOINNGCF_964248735_09595, CLOINNGCF_964248735_19940, CLOINNGCF_964248735_20455, CLOINNGCF_964248735_01300, CLOINNGCF_964248735_00290, CLOINNGCF_964248735_16935, CLOINNGCF_964248735_01060, CLOINNGCF_964248735_11745, CLOINNGCF_964248735_18080, CLOINNGCF_964248735_12895, CLOINNGCF_964248735_16940, CLOINNGCF_964248735_02150, CLOINNGCF_964248735_12900, CLOINNGCF_964248735_13305, CLOINNGCF_964248735_16945, CLOINNGCF_964248735_13780, CLOINNGCF_964248735_14885